Cardiolipin Biosynthesis CL(i-15:0/i-17:0/i-18:0/i-19:0) (PW478145)

Organism: Homo sapiens
Category: Metabolic

Description:
Cardiolipin (CL) is an important component of the inner mitochondrial membrane where it constitutes about 20% of the total lipid composition. It is essential for the optimal function of numerous enzymes that are involved in mitochondrial energy metabolism (Wikipedia). Cardiolipin biosynthesis occurs mainly in the mitochondria, but there also exists an alternative synthesis route for CDP-diacylglycerol that takes place in the endoplasmic reticulum. This second route may supplement this pathway. All membrane-localized enzymes are coloured dark green in the image. First, dihydroxyacetone phosphate (or glycerone phosphate) from glycolysis is used by the cytosolic enzyme glycerol-3-phosphate dehydrogenase [NAD(+)] to synthesize sn-glycerol 3-phosphate. Second, the mitochondrial outer membrane enzyme glycerol-3-phosphate acyltransferase esterifies an acyl-group to the sn-1 position of sn-glycerol 3-phosphate to form 1-acyl-sn-glycerol 3-phosphate (lysophosphatidic acid or LPA). Third, the enzyme 1-acyl-sn-glycerol-3-phosphate acyltransferase converts LPA into phosphatidic acid (PA or 1,2-diacyl-sn-glycerol 3-phosphate) by esterifying an acyl-group to the sn-2 position of the glycerol backbone. PA is then transferred to the inner mitochondrial membrane to continue cardiolipin synthesis. Fourth, magnesium-dependent phosphatidate cytidylyltransferase catalyzes the conversion of PA into CDP-diacylglycerol. Fifth, CDP-diacylglycerol--glycerol-3-phosphate 3-phosphatidyltransferase synthesizes phosphatidylglycerophosphate (PGP). Sixth, phosphatidylglycerophosphatase and protein-tyrosine phosphatase dephosphorylates PGP to form phosphatidylglycerol (PG). Last, cardiolipin synthase catalyzes the synthesis of cardiolipin by transferring a phosphatidyl group from a second CDP-diacylglycerol to PG. It requires a divalent metal cation cofactor.

Reactions among these elements:
1. Dihydroxyacetone phosphate + NADH => Glycerol 3-phosphate + NAD; catalysed by Glycerol-3-phosphate dehydrogenase [NAD(+)], cytoplasmic (GPD1)
2. Isopentadecanoyl-CoA + Glycerol 3-phosphate => Coenzyme A + LysoPA(i-15:0/0:0); catalysed by Glycerol-3-phosphate acyltransferase

Proteins:
Glycerol-3-phosphate dehydrogenase [NAD(+)], cytoplasmic (GPD1, P21695); 1-Acyl-sn-glycerol-3-phosphate acyltransferase epsilon (AGPAT5, Q9NUQ2); Phosphatidate cytidylyltransferase 2 (CDS2, O95674); CDP-diacylglycerol--glycerol-3-phosphate 3-phosphatidyltransferase, mitochondrial (PGS1, Q32NB8); Phosphatidylglycerophosphatase and protein-tyrosine phosphatase 1 (PTPMT1, Q8WUK0); Cardiolipin synthase (CRLS1, Q9UJA2); Glycerol-3-phosphate acyltransferase

Genes in the diagram:
GPAM

Metabolites:
CDP-DG(i-15:0/i-17:0); CDP-DG(i-18:0/i-19:0); Coenzyme A; Cytidine monophosphate; Cytidine triphosphate; Dihydroxyacetone phosphate; Glycerol 3-phosphate; Hydrogen Ion; Isoheptadecanoyl-CoA; Isopentadecanoyl-CoA; LysoPA(i-15:0/0:0); NAD; NADH; PA(i-15:0/i-17:0); PG(16:0/16:0); Phosphate; Pyrophosphate; Water

References:
PMID 16678169, PMID 21173190, PMID 22409430, PMID 18238778, PMID 16460752